One subsystem of Path2Models BMID000000141941, a genome-scale metabolic model of Vibrio anguillarum (strain ATCC 68554 / 775): 26 reactions and 25 genes.
The model assigns no subsystems; reactions are grouped by the KEGG pathway of their KEGG reaction, so a group may be only a fragment of its pathway. Arrows are two-way because the pipeline did not curate directions.

reaction | equation | compartment | EC | gene rule | PMID
alpha-D-Glucose 6-phosphate ketol-isomerase | beta-D-fructofuranose 6-phosphate(2-) <=> alpha-D-glucose 6-phosphate(2-) | intracellular | 5.3.1.9 | VAA_00264 | -
alpha-D-Glucose 1-phosphate 1,6-phosphomutase | alpha-D-glucose 6-phosphate(2-) <=> alpha-D-glucose 1-phosphate(2-) | intracellular | 5.4.2.10, 5.4.2.2, 5.4.2.5, 5.4.2.6, 5.4.2.8 | VAA_03420 | -
UTP:alpha-D-glucose-1-phosphate uridylyltransferase | H(+) + diphosphate(3-) + UDP-D-glucose(2-) <=> H(+) + UTP (3-) + alpha-D-glucose 1-phosphate(2-) | intracellular | 2.7.7.9 | VAA_01741 | -
UDP-glucose glucophosphohydrolase | H2O + UDP-D-glucose(2-) <=> 2 H(+) + UMP(2-) + alpha-D-glucose 1-phosphate(2-) | intracellular | 3.6.1.45, 3.6.1.8, 3.6.1.9 | VAA_03766 | -
CTP:alpha-D-glucose-1-phosphate cytidylyltransferase | H(+) + diphosphate(3-) + CDP-D-glucose(2-) <=> H(+) + CTP(3-) + alpha-D-glucose 1-phosphate(2-) | intracellular | 2.7.7.33 | VAA_02488 | -
ATP:alpha-D-glucose-1-phosphate adenylyltransferase | H(+) + ATP + alpha-D-glucose 1-phosphate(2-) <=> diphosphate(3-) + ADP-D-glucose | intracellular | 2.7.7.27 | VAA_01570 or VAA_02177 | -
ADP-glucose:1,4-alpha-D-glucan 4-alpha-D-glucosyltransferase | linear maltodextrin + ADP <=> ADP-D-glucose + linear maltodextrin | intracellular | 2.4.1.21 | VAA_02176 | -
1,4-alpha-D-Glucan:1,4-alpha-D-glucan 6-alpha-D-(1,4-alpha-D-glucano)-transferase | linear maltodextrin <=> starch | intracellular | 2.4.1.18 | VAA_01941 | -
1,4-alpha-D-Glucan glucanohydrolase | starch <=> starch + H2O | intracellular | 3.2.1.1 | VAA_00917 or VAA_02937 | -
1,4-alpha-D-Glucan:orthophosphate alpha-D-glucosyltransferase | linear maltodextrin + alpha-D-glucose 1-phosphate(2-) <=> starch + phosphate | intracellular | 2.4.1.1 | VAA_01939 | -
1,4-alpha-D-Glucan glucohydrolase | starch + H2O <=> starch + alpha-D-glucose | intracellular | 3.2.1.10, 3.2.1.3 | VAA_02896 | -
R09995 | alpha,alpha-trehalose <=> starch | intracellular | - | VAA_02890 | -
sucrose alpha-glucohydrolase | sucrose + H2O <=> beta-D-fructofuranose + alpha-D-glucose | intracellular | 3.2.1.20, 3.2.1.21, 3.2.1.22, 3.2.1.26, 3.2.1.48 | VAA_01379 | -
D-Glucoside glucohydrolase | H2O + D-glucoside <=> a primary alcohol + alpha-D-glucose | intracellular | 3.2.1.21 | VAA_01337 | -
Isomaltose 6-alpha-D-glucanohydrolase | H2O + isomaltose <=> D-glucopyranose + alpha-D-glucose | intracellular | 3.2.1.10, 3.2.1.21 | VAA_02896 | -
maltose glucohydrolase | maltose + H2O <=> 2 alpha-D-glucose | intracellular | 3.2.1.20 | VAA_01940 | -
1,4-alpha-D-Glucan:1,4-alpha-D-glucan 4-alpha-D-glycosyltransferase | maltose <=> D-glucopyranose + linear maltodextrin | intracellular | 2.4.1.25 | VAA_01940 | -
ATP:D-fructose 6-phosphotransferase | H(+) + ADP + beta-D-fructofuranose 6-phosphate(2-) <=> beta-D-fructofuranose + ATP | intracellular | 2.7.1.1, 2.7.1.4 | VAA_01376 or VAA_01393 | -
Sucrose 6-phosphate fructohydrolase | H2O + Sucrose 6-phosphate <=> beta-D-fructofuranose + alpha-D-glucose 6-phosphate(2-) | intracellular | 3.2.1.26, 3.2.1.- | VAA_01379 | -
UDP-glucose:NAD+ 6-oxidoreductase | H2O + UDP-D-glucose(2-) + 2 NAD(+) <=> 3 H(+) + 2 NADH(2-) + UDP-alpha-D-glucuronate(3-) | intracellular | 1.1.1.22 | VAA_01127 or VAA_02522 | -
UDP-glucuronate 4-epimerase | UDP-alpha-D-galacturonate <=> UDP-alpha-D-glucuronate(3-) | intracellular | 5.1.3.6 | VAA_02521 | -
cellobiose glucohydrolase | H2O + cellobiose <=> 2 beta-D-glucose | intracellular | 3.2.1.21 | VAA_01337 | -
1,4-beta-D-Glucan glucohydrolase | H2O + Cellulose <=> beta-D-glucose + Cellulose | intracellular | 3.2.1.21 | VAA_01337 | -
protein-Npi-phospho-L-histidine:sugar phosphotransferase | 2 H(+) + Sucrose 6-phosphate + Protein histidine <=> sucrose + Protein N(pi)-phospho-L-histidine | intracellular | 2.7.1.69 | VAA_01377 | -
R02780 | 2 H(+) + alpha,alpha-trehalose 6-phosphate(2-) + Protein histidine <=> alpha,alpha-trehalose + Protein N(pi)-phospho-L-histidine | intracellular | 2.7.1.69 | VAA_01085 or VAA_01142 | -
Protein-N(pai)-phosphohistidine:sugar N(pai)-phosphotransferase | 2 H(+) + maltose 6'-phosphate(2-) + Protein histidine <=> maltose + Protein N(pi)-phospho-L-histidine | intracellular | 2.7.1.69 | VAA_01085 | -

Subsystem: Starch and sucrose metabolism